One subsystem of AGORA2 Bacillus subtilis subsp subtilis str BAB 1, a genome-scale metabolic model of Bacillus subtilis subsp subtilis str BAB 1, version 2.01: 25 reactions and 13 genes.

1. Alpha-Amylase, Extracellular (Strch1 -> Strch2)
   8 H2O + starch, structure 1 (1,6-{7[1,4-Glc], 4[1,4-Glc]}) => 8 D-glucose + starch, structure 2 (1,6-{2[1,4-Glc], [1,4-Glc]})  (extracellular space)
   MetaNetX MNXR95832

2. Oligo-1, 6-Glucosidase (Strch2 ->Strch3), Extracellular
   H2O + starch, structure 2 (1,6-{2[1,4-Glc], [1,4-Glc]}) => D-glucose + Maltose  (extracellular space)
   MetaNetX MNXR102084

3. Alpha-Amylase, Extracellular (Glygn2 -> Glygn4)
   glycogen, structure 2 (glycogenin-1,6-{7[1,4-Glc], 4[1,4-Glc]}) + 8 H2O => 8 D-glucose + glycogen, structure 4 (glycogenin-1,6-{2[1,4-Glc], [1,4-Glc]})  (extracellular space)
   MetaNetX MNXR95833

4. Oligo-1, 6-Glucosidase (Glygn4 -> Glygn5), Extracellular
   glycogen, structure 4 (glycogenin-1,6-{2[1,4-Glc], [1,4-Glc]}) + H2O => D-glucose + glycogen, structure 5 (glycogenin-2[1,4-Glc])  (extracellular space)
   MetaNetX MNXR102083

5. Glucoamylase, Extracellular (Glygn5 -> Malt)
   glycogen, structure 5 (glycogenin-2[1,4-Glc]) + H2O => Tyr-194 of apo-glycogenin protein (primer for glycogen synthesis) + Maltose  (extracellular space)
   MetaNetX MNXR100033

6. 1,4-beta-D-Glucan glucohydrolase, EC 3.2.1.21
   cellobiose + H2O => 2 D-glucose  (cytosol)
   Genes: I653_RS01875 or I653_RS19005 or I653_RS03075
   MetaNetX MNXR6106

7. beta-glucosidase (methyl-alpha-D-glucoside), EC 3.2.1.21
   H2O + alpha-Methyl-D-glucoside <=> D-glucose + methanol  (cytosol)
   Genes: I653_RS01875 or I653_RS19005 or I653_RS03075
   MetaNetX MNXR94312

8. beta-glucosidase, EC 3.2.1.21
   H2O + beta-Methylglucoside <=> D-glucose + methanol  (cytosol)
   Genes: I653_RS01875 or I653_RS19005 or I653_RS03075
   MetaNetX MNXR94313

9. Maltose phosphorylase, EC 2.4.1.8
   Maltose + phosphate <=> beta D-Glucose 1-phosphate + D-glucose  (cytosol)
   Genes: I653_RS16650 and unknown gene
   MetaNetX MNXR93724

10. alpha,alpha-Trehalose:orthophosphate beta-D-glucosyltransferase, EC 2.4.1.64
   phosphate + Trehalose <=> beta D-Glucose 1-phosphate + D-glucose  (cytosol)
   Genes: I653_RS16650 and unknown gene
   MetaNetX MNXR93767

11. Maltodextrin glucosidase (dextrin), EC 3.2.1.20
   Dextrin + 5 H2O => 6 D-glucose  (cytosol)
   Genes: I653_RS16645 or I653_RS01590
   MetaNetX MNXR94314

12. beta-fructofuranosidase, EC 3.2.1.26
   H2O + Sucrose 6-phosphate => D-Fructose + D-Glucose 6-phosphate  (cytosol)
   MetaNetX MNXR82862

13. glycogen synthase (ADPGlc), EC 2.4.1.21
   ADP alpha-D-glucoside(2-) => ADP + Glycogen + H+  (cytosol)
   Genes: I653_RS14605
   MetaNetX MNXR80378

14. glycogen phosphorylase
   Glycogen + phosphate => D-Glucose 1-phosphate  (cytosol)
   Genes: I653_RS14600
   MetaNetX MNXR93939

15. Glucose-1-phosphate cytidylyltransferase (EC 2.7.7.33)
   CTP + D-Glucose 1-phosphate + H+ <=> CDPglucose + Diphosphate  (cytosol)
   Genes: I653_RS03815
   MetaNetX MNXR71287

16. Isomaltose 6-alpha-D-glucanohydrolase, EC 3.2.1.10
   H2O + Isomaltose, Brachiose => 2 D-glucose  (cytosol)
   Genes: I653_RS16645 or I653_RS01590
   MetaNetX MNXR93734

17. maltose-6-phosphate hydrolase, EC 3.2.1.122
   H2O + Maltose 6-phosphate => D-Glucose 6-phosphate + D-glucose  (cytosol)
   Genes: I653_RS04230
   MetaNetX MNXR93691

18. Maltodextrin glucosidase (maltoheptaose), EC 3.2.1.1
   H2O + maltoheptaose => D-glucose + Maltohexaose  (cytosol)
   Genes: I653_RS01590 or I653_RS16645
   MetaNetX MNXR94230

19. Maltodextrin glucosidase (maltohexaose), EC 3.2.1.1
   H2O + Maltohexaose => D-glucose + maltopentaose  (cytosol)
   Genes: I653_RS16645 or I653_RS01590
   MetaNetX MNXR94229

20. Maltodextrin glucosidase (maltopentaose), EC 3.2.1.1
   H2O + maltopentaose => D-glucose + Maltotetraose  (cytosol)
   Genes: I653_RS16645 or I653_RS01590
   MetaNetX MNXR93798

21. Maltodextrin glucosidase (maltotetraose), EC 3.2.1.1
   H2O + Maltotetraose => D-glucose + maltotriose  (cytosol)
   Genes: I653_RS01590 or I653_RS16645
   MetaNetX MNXR94228

22. Maltodextrin Glucosidase (Maltotriose), EC 3.2.1.20
   H2O + maltotriose => D-glucose + Maltose  (cytosol)
   Genes: I653_RS16645 or I653_RS01590
   MetaNetX MNXR101619

23. Alpha-Glucosidase, EC 3.2.1.20
   H2O + Maltose => 2 D-glucose  (cytosol)
   Genes: (I653_RS01590 or I653_RS16645) or I653_RS14925
   KEGG R00028; MetaNetX MNXR101350

24. maltose O-acetyltransferase, EC 2.3.1.79
   Acetyl-CoA + Maltose <=> Acetyl-maltose + CoA  (cytosol)
   Genes: I653_RS19865
   MetaNetX MNXR3392

25. trehalose-6-phosphate hydrolase, EC 3.2.1.93
   H2O + alpha,alpha-Trehalose 6-phosphate => D-Glucose 6-phosphate + D-glucose  (cytosol)
   Genes: I653_RS04050
   MetaNetX MNXR93690

Genes: I653_RS01875, I653_RS19005, I653_RS03075, I653_RS16645, I653_RS01590, I653_RS03815, I653_RS14600, I653_RS14605, I653_RS14925, I653_RS04230, I653_RS19865, I653_RS16650, I653_RS04050

Subsystem: Starch and sucrose metabolism